Fructose and mannose metabolism in Homo sapiens
Subsystem of blankName (saracardoso/Metabolic_Models), a genome-scale metabolic model of Homo sapiens. It holds 17 reactions and 27 genes.

1. MAR00454, EC 2.7.1.28
   ATP + glyceraldehyde => ADP + GAP + H+  (cytosol)
   Evidence: PMID 12125098 Closed in the default model.

2. MAR04315, EC 1.1.1.14
   D-glucitol + NAD+ <=> fructose + H+ + NADH  (cytosol)
   Genes: SORD

3. MAR04319, EC 2.7.1.1
   ATP + fructose => ADP + fructose-6-phosphate + H+  (cytosol)
   Genes: HKDC1 or HK1 or HK2 or HK3
   Evidence: PMID 16906315, 7061426, 7150652, 8717435 Closed in the default model.

4. MAR04297, EC 2.7.1.105
   ATP + fructose-6-phosphate => ADP + fructose-2,6-bisphosphate + H+  (cytosol)
   Genes: PFKFB4 or PFKFB2 or PFKFB1 or PFKFB3
   Evidence: PMID 7506254, 7688733 Closed in the default model.

5. MAR04706, EC 3.1.3.46, 3.1.3.11
   fructose-2,6-bisphosphate + H2O => fructose-6-phosphate + Pi  (cytosol)
   Genes: TIGAR or DLX4 or PFKFB4 or PFKFB2 or PFKFB1 or PFKFB3
   Evidence: PMID 11245921, 12379646, 15170386, 15581487, 16316985, 2837207 Closed in the default model.

6. MAR04383, EC 5.3.1.8
   fructose-6-phosphate <=> mannose-6-phosphate  (cytosol)
   Genes: MPI
   Evidence: PMID 10571009, 12231825, 15033941, 2085314, 7702210, 8381960

7. MAR04385, EC 5.4.2.8
   mannose-6-phosphate => mannose-1-phosphate  (cytosol)
   Genes: POLR3H or PMM1 or PMM2
   Evidence: PMID 10593562, 12889654, 15361947

8. MAR04386, EC 2.7.7.22, 2.7.7.13
   GDP + H+ + mannose-1-phosphate => GDP-mannose + Pi  (cytosol)
   Genes: GMPPA or RNF123 or GMPPB or AMIGO3
   Evidence: PMID 13876695

9. MAR04399, EC 4.2.1.47
   GDP-mannose => GDP-4-dehydro-6-deoxy-D-mannose + H2O  (cytosol)
   Genes: GMDS
   Evidence: PMID 9893952

10. MAR04400, EC 1.1.1.271
   GDP-4-dehydro-6-deoxy-D-mannose + H+ + NADH => GDP-L-fucose + NAD+  (cytosol)
   Genes: GFUS
   Evidence: PMID 10410995, 2428310, 9603974

11. MAR04401, EC 2.7.7.30
   GDP-L-fucose + PPi <=> GTP + H+ + L-fucose-1-phosphate  (cytosol)
   Genes: TNNI3K or FPGT or FPGT-TNNI3K
   Evidence: PMID 5646162, 6251080

12. MAR04402, EC 2.7.1.52
   6-deoxy-L-galactose + ATP <=> ADP + H+ + L-fucose-1-phosphate  (cytosol)
   Genes: FCSK
   Evidence: PMID 12056818, 12413479

13. MAR08768, EC 1.1.1.271
   GDP-4-dehydro-6-deoxy-D-mannose + H+ + NADPH => GDP-L-fucose + NADP+  (cytosol)
   Genes: GFUS

14. MAR04387, EC 2.7.7.13
   GTP + H+ + mannose-1-phosphate => GDP-mannose + PPi  (cytosol)
   Genes: GMPPA or GMPPB or AMIGO3
   Evidence: PMID 10025667, 8549746, 9451026 Closed in the default model.

15. MAR04316, EC 1.1.1.21
   D-glucitol + NADP+ => glucose + H+ + NADPH  (cytosol)
   Genes: AKR1B1 or AKR1B10 Closed in the default model.

16. MAR04490, EC 2.7.1.1
   ATP + mannose => ADP + H+ + mannose-6-phosphate  (cytosol)
   Genes: HKDC1 or HK1 or HK2 or HK3
   Evidence: PMID 16906315, 7061426, 7150652, 8717435 Closed in the default model.

17. Aldehyde Reductase, EC 1.1.1.21
   D-glucitol + NAD+ => glucose + H+ + NADH  (cytosol)
   Evidence: PMID 9537432 Closed in the default model.